267671.5.cop (O2U/Lepto-Gluc-Metab): Glutathione metabolism
Organism: an organism or community that the file does not name
9 reactions and 12 genes.
The model file names no subsystems; reactions are grouped by the subsystem or pathway that their identifiers have in BiGG, VMH, KEGG or MetaCyc, so a group may be only a fragment of its pathway.
The model names genes by KEGG entries, such as lic:LIC_10437. These are probably homologs, not this organism's own genes.

reaction | equation | compartment | EC | gene rule | PMID
rxn12049_c: S-adenosylmethioninamine:cadaverine 3-aminopropyltransferase | Cadaverine + S-Adenosylmethioninamine ⇌ Aminopropylcadaverine + H+ + 5-Methylthioadenosine | cytosol | 2.5.1.16 | lic:LIC_10437 or lil:LB_311 | -
rxn33349_c: GLUTATHIONE PEROXIDASE 6 | H2O2 + 2 GSH → 2 H2O + Oxidized glutathione | cytosol | 1.11.1.9 | lic:LIC_13442 or lic:LIC_12648 | -
rxn11997_c: (5-Glutamyl)-peptide:amino-acid 5-glutamyltransferase | R-S-Glutathione + H2O ⇌ R-S-Cysteinylglycine + L-Glutamate | cytosol | 2.3.2.2 | lic:LIC_11813 | -
rxn27893_c: Gamma-Glutamylcysteine Synthetase | L-Glutamate + L-Cysteine + ATP → gamma-Glutamylcysteine + ADP + Phosphate + H+ | cytosol | 6.3.2.2 | hcv:FTV88_0636 or lic:LIC_11812 | -
rxn33431_c: Glutathione Gamma-Glutamylaminopeptidase | H2O + GSH ⇌ L-Glutamate + Cys-Gly | cytosol | 2.3.2.2, 3.4.19.13 | lic:LIC_11813 | -
rxn32991_c: L-cysteinylglycine dipeptidase | Cys-Gly + H2O ⇌ Glycine + L-Cysteine | cytosol | 3.4.11.1, 3.4.11.2, 3.4.11.23 | tav:G4V39_07670 or prs:B9H02_05145 or lic:LIC_10733 | -
rxn31689_c: Cytosol Aminopeptidase | R-S-Cysteinylglycine + H2O ⇌ R-S-Alanine + Glycine | cytosol | 3.4.11.1, 3.4.11.2, 3.4.11.23 | tav:G4V39_07670 or prs:B9H02_05145 or lic:LIC_10733 | -
rxn05952_c: Glutathione:L-Amino-Acid 5-Glutamyltransferase | L-Amino acid + GSH ⇌ (5-L-Glutamyl)-L-amino acid + Cys-Gly | cytosol | 2.3.2.2 | lic:LIC_11813 | -
rxn33806_c: Isocitrate Dehydrogenase (Nadp+) | NADP + Isocitrate → NADPH + CO2 + 2-Oxoglutarate | cytosol | 1.1.1.42 | lil:LA_4067 or lil:LA_4171 | -